Microbial metabolism in diverse environments - Candidatus Vallotia laricis
KEGG pathway vla01120
Organism: Candidatus Vallotia laricis (Prokaryotes > Bacteria > Betaproteobacteria > Vallotiella)
The steps and any description are KEGG's general ones. This genome's genes are matched to them by orthology.
Class: Pathway map

## Entner-Doudoroff pathway, glucose-6P => glyceraldehyde-3P + pyruvate (module M00008, complete in this genome)
(1) beta-D-Glucose 6-phosphate <=> D-Glucono-1,5-lactone 6-phosphate. beta-D-Glucose 6-phosphate + NADP+ <=> D-Glucono-1,5-lactone 6-phosphate + NADPH + H+ (R02736, EC 1.1.1.363, 1.1.1.49). Catalysed by glucose-6-phosphate 1-dehydrogenase: zwf (GKR41_00626).
(2) D-Glucono-1,5-lactone 6-phosphate <=> 6-Phospho-D-gluconate. D-Glucono-1,5-lactone 6-phosphate + H2O <=> 6-Phospho-D-gluconate (R02035, EC 3.1.1.31). Catalysed by 6-phosphogluconolactonase: pgl (GKR41_00625).
(3) 6-Phospho-D-gluconate <=> 2-Dehydro-3-deoxy-6-phospho-D-gluconate. 6-Phospho-D-gluconate <=> 2-Dehydro-3-deoxy-6-phospho-D-gluconate + H2O (R02036, EC 4.2.1.12). Catalysed by phosphogluconate dehydratase: edd (GKR41_00182).
(4) 2-Dehydro-3-deoxy-6-phospho-D-gluconate <=> D-Glyceraldehyde 3-phosphate + Pyruvate (R05605, EC 4.1.2.14). Catalysed by 2-dehydro-3-deoxyphosphogluconate aldolase / (4S)-4-hydroxy-2-oxoglutarate aldolase: eda (GKR41_00183).

## Reductive pentose phosphate cycle (Calvin cycle) (module M00165, partly present)
(1) CO2 + D-Ribulose 1,5-bisphosphate <=> 3-Phospho-D-glycerate. Reaction R00024. No gene is listed for this step.
(2) 3-Phospho-D-glycerate <=> 3-Phospho-D-glyceroyl phosphate. ATP + 3-Phospho-D-glycerate <=> ADP + 3-Phospho-D-glyceroyl phosphate (R01512, EC 2.7.2.3). Catalysed by phosphoglycerate kinase: pgk (GKR41_00662).
(3) 3-Phospho-D-glyceroyl phosphate <=> D-Glyceraldehyde 3-phosphate. D-Glyceraldehyde 3-phosphate + Orthophosphate + NAD+ <=> 3-Phospho-D-glyceroyl phosphate + NADH + H+ (R01061, EC 1.2.1.12). Catalysed by glyceraldehyde 3-phosphate dehydrogenase (phosphorylating): epd (GKR41_00175).
(4) D-Glyceraldehyde 3-phosphate <=> Glycerone phosphate (R01015, EC 5.3.1.1). Catalysed by triosephosphate isomerase (TIM): tpiA (GKR41_00294).
(5) D-Glyceraldehyde 3-phosphate + Glycerone phosphate <=> D-Fructose 1,6-bisphosphate. D-Fructose 1,6-bisphosphate <=> Glycerone phosphate + D-Glyceraldehyde 3-phosphate (R01068, EC 4.1.2.13). Catalysed by fructose-bisphosphate aldolase, class II: cbbA (GKR41_00660).
(6) D-Fructose 1,6-bisphosphate <=> D-Fructose 6-phosphate. D-Fructose 1,6-bisphosphate + H2O <=> D-Fructose 6-phosphate + Orthophosphate (R00762, EC 3.1.3.11). Catalysed by fructose-1,6-bisphosphatase I: fbp (GKR41_00612).
(7) D-Fructose 6-phosphate + D-Glyceraldehyde 3-phosphate <=> D-Erythrose 4-phosphate + D-Xylulose 5-phosphate (R01067, EC 2.2.1.1). Catalysed by transketolase: tktA (GKR41_00174).
(8) D-Erythrose 4-phosphate + Glycerone phosphate <=> Sedoheptulose 1,7-bisphosphate. Sedoheptulose 1,7-bisphosphate <=> Glycerone phosphate + D-Erythrose 4-phosphate (R01829, EC 4.1.2.13). Catalysed by fructose-bisphosphate aldolase, class II: cbbA.
(9) From the product of step 7: D-Erythrose 4-phosphate + D-Fructose 6-phosphate <=> Sedoheptulose 7-phosphate + D-Glyceraldehyde 3-phosphate. Reaction R08575. No gene is listed for this step.
(10) From the product of step 8: Sedoheptulose 1,7-bisphosphate <=> Sedoheptulose 7-phosphate. Reaction R01845. No gene is listed for this step.
(11) Sedoheptulose 7-phosphate + D-Glyceraldehyde 3-phosphate <=> D-Ribose 5-phosphate + D-Xylulose 5-phosphate (R01641, EC 2.2.1.1). Catalysed by transketolase: tktA.
(12) D-Ribose 5-phosphate <=> D-Ribulose 5-phosphate (R01056, EC 5.3.1.6). Catalysed by ribose 5-phosphate isomerase A: rpiA (GKR41_00441).
(13) From the product of step 11: D-Xylulose 5-phosphate <=> D-Ribulose 5-phosphate. D-Ribulose 5-phosphate <=> D-Xylulose 5-phosphate (R01529, EC 5.1.3.1). Catalysed by ribulose-phosphate 3-epimerase: rpe (GKR41_00121).
(14) D-Ribulose 5-phosphate <=> D-Ribulose 1,5-bisphosphate. Reaction R01523. No gene is listed for this step.

## Pentose phosphate pathway (Pentose phosphate cycle) (module M00004, partly present)
(1) beta-D-Glucose 6-phosphate <=> D-Glucono-1,5-lactone 6-phosphate. Reaction R02736 (zwf), as in step 1 of module M00008. Alternatively: beta-D-Glucose 6-phosphate + NAD+ <=> D-Glucono-1,5-lactone 6-phosphate + NADH + H+ (R10907, EC 1.1.1.363). Catalysed by glucose-6-phosphate 1-dehydrogenase: zwf.
(2) D-Glucono-1,5-lactone 6-phosphate <=> 6-Phospho-D-gluconate. Reaction R02035 (pgl), as in step 2 of module M00008.
(3) 6-Phospho-D-gluconate <=> D-Ribulose 5-phosphate. Reaction R01528 or R10221. No gene is listed for this step.
(4) D-Ribulose 5-phosphate <=> D-Xylulose 5-phosphate. Reaction R01529 (rpe), as in step 13 of module M00165.
(5) From the product of step 3: D-Ribulose 5-phosphate <=> D-Ribose 5-phosphate. Reaction R01056 (rpiA), as in step 12 of module M00165.
(6) D-Ribose 5-phosphate + D-Xylulose 5-phosphate <=> Sedoheptulose 7-phosphate + D-Glyceraldehyde 3-phosphate. Reaction R01641 (tktA), as in step 11 of module M00165.
(7) Sedoheptulose 7-phosphate + D-Glyceraldehyde 3-phosphate <=> D-Erythrose 4-phosphate + D-Fructose 6-phosphate. Reaction R08575. No gene is listed for this step.
(8) D-Erythrose 4-phosphate + D-Xylulose 5-phosphate <=> D-Fructose 6-phosphate + D-Glyceraldehyde 3-phosphate. Reaction R01067 (tktA), as in step 7 of module M00165.
(9) D-Fructose 6-phosphate <=> alpha-D-Glucose 6-phosphate. alpha-D-Glucose 6-phosphate <=> D-Fructose 6-phosphate (R13199, EC 5.3.1.9). Catalysed by glucose-6-phosphate isomerase: pgi (GKR41_00402).
(10) alpha-D-Glucose 6-phosphate <=> beta-D-Glucose 6-phosphate (R02739, EC 5.3.1.9). Catalysed by glucose-6-phosphate isomerase: pgi.

## Further reactions
- Acetyl-CoA <=> Malonyl-CoA. ATP + Acetyl-CoA + HCO3- <=> ADP + Orthophosphate + Malonyl-CoA (R00742, EC 6.4.1.2). Catalysed by acetyl-CoA carboxylase, biotin carboxylase subunit: accC (GKR41_00165); acetyl-CoA carboxylase carboxyl transferase subunit alpha: accA (GKR41_00375); acetyl-CoA carboxylase carboxyl transferase subunit beta: accD (GKR41_00330); acetyl-CoA carboxylase biotin carboxyl carrier protein: accB (GKR41_00166).
- Succinate <=> Fumarate. Quinone + Succinate <=> Hydroquinone + Fumarate (R02164, EC 1.3.5.1). Catalysed by succinate dehydrogenase flavoprotein subunit: sdhA (GKR41_00317); succinate dehydrogenase iron-sulfur subunit: sdhB (GKR41_00318); succinate dehydrogenase cytochrome b subunit: sdhC (GKR41_00315); succinate dehydrogenase membrane anchor subunit: sdhD (GKR41_00316).
- Fumarate <=> (S)-Malate. (S)-Malate <=> Fumarate + H2O (R01082, EC 4.2.1.2). Catalysed by fumarate hydratase, class I: fumA (GKR41_00381).
- Oxaloacetate <=> (S)-Malate. (S)-Malate + NAD+ <=> Oxaloacetate + NADH + H+ (R00342, EC 1.1.1.37). Catalysed by malate dehydrogenase: mdh (GKR41_00314).
- Succinate <=> Succinyl-CoA. ATP + Succinate + CoA <=> ADP + Orthophosphate + Succinyl-CoA (R00405, EC 6.2.1.5). Catalysed by succinyl-CoA synthetase alpha subunit: sucD (GKR41_00667); succinyl-CoA synthetase beta subunit: sucC (GKR41_00668).
- 2-Oxoglutarate <=> Isocitrate. Isocitrate + NADP+ <=> 2-Oxoglutarate + CO2 + NADPH + H+ (R00267, EC 1.1.1.42). Catalysed by isocitrate dehydrogenase: icd (GKR41_00226).
- Isocitrate <=> cis-Aconitate. Isocitrate <=> cis-Aconitate + H2O (R01900, EC 4.2.1.3). Catalysed by aconitate hydratase A / 2-methylisocitrate dehydratase: acnA (GKR41_00313).
- cis-Aconitate <=> Citrate. Citrate <=> cis-Aconitate + H2O (R01325, EC 4.2.1.3). Catalysed by aconitate hydratase A / 2-methylisocitrate dehydratase: acnA.
- Oxaloacetate + Acetyl-CoA <=> Citrate. Citrate + CoA <=> Acetyl-CoA + H2O + Oxaloacetate (R00351, EC 2.3.3.1). Catalysed by citrate synthase: gltA (GKR41_00320).
- Isocitrate <=> Oxalosuccinate. Isocitrate + NADP+ <=> Oxalosuccinate + NADPH + H+ (R01899, EC 1.1.1.42). Catalysed by isocitrate dehydrogenase: icd.
- Oxalosuccinate <=> 2-Oxoglutarate. Oxalosuccinate <=> 2-Oxoglutarate + CO2 (R00268, EC 1.1.1.42). Catalysed by isocitrate dehydrogenase: icd.
- 2-Oxoglutarate <=> L-Glutamate. L-Glutamate + NADP+ + H2O <=> 2-Oxoglutarate + Ammonia + NADPH + H+ (R00248, EC 1.4.1.3). Catalysed by glutamate dehydrogenase (NAD(P)+): gdhA (GKR41_00695).
- Glycine <=> L-Serine. 5,10-Methylenetetrahydrofolate + Glycine + H2O <=> Tetrahydrofolate + L-Serine (R00945, EC 2.1.2.1). Catalysed by glycine hydroxymethyltransferase: glyA1 (GKR41_00336).
- 2-Phospho-D-glycerate <=> Phosphoenolpyruvate. 2-Phospho-D-glycerate <=> Phosphoenolpyruvate + H2O (R00658, EC 4.2.1.11). Catalysed by enolase 1/2/3: eno (GKR41_00364).
- 10-Formyltetrahydrofolate <=> 5,10-Methenyltetrahydrofolate. 5,10-Methenyltetrahydrofolate + H2O <=> 10-Formyltetrahydrofolate + H+ (R01655, EC 3.5.4.9). Catalysed by methylenetetrahydrofolate dehydrogenase (NADP+) / methenyltetrahydrofolate cyclohydrolase: folD (GKR41_00344).
- 5,10-Methenyltetrahydrofolate <=> 5,10-Methylenetetrahydrofolate. 5,10-Methylenetetrahydrofolate + NADP+ <=> 5,10-Methenyltetrahydrofolate + NADPH (R01220, EC 1.5.1.5). Catalysed by methylenetetrahydrofolate dehydrogenase (NADP+) / methenyltetrahydrofolate cyclohydrolase: folD.
- 5,10-Methylenetetrahydrofolate <=> 5-Methyltetrahydrofolate. 5-Methyltetrahydrofolate + NAD+ <=> 5,10-Methylenetetrahydrofolate + NADH + H+ (R07168, EC 1.5.1.54). Catalysed by methylenetetrahydrofolate reductase (NADH): metF (GKR41_00755).
- (2R)-3-Sulfolactate <=> 3-Sulfopyruvate. (2R)-3-Sulfolactate + NAD+ <=> 3-Sulfopyruvate + NADH + H+ (R07136, EC 1.1.1.37). Catalysed by malate dehydrogenase: mdh.
- L-Aspartate <=> 4-Phospho-L-aspartate. ATP + L-Aspartate <=> ADP + 4-Phospho-L-aspartate (R00480, EC 2.7.2.4). Catalysed by aspartate kinase: GKR41_00377.
- 4-Phospho-L-aspartate <=> L-Aspartate 4-semialdehyde. L-Aspartate 4-semialdehyde + Orthophosphate + NADP+ <=> 4-Phospho-L-aspartate + NADPH + H+ (R02291, EC 1.2.1.11). Catalysed by aspartate-semialdehyde dehydrogenase: asd1 (GKR41_00324).
- (S)-Malate <=> Pyruvate + CO2. (S)-Malate + NADP+ <=> Pyruvate + CO2 + NADPH + H+ (R00216, EC 1.1.1.40). Catalysed by malate dehydrogenase (oxaloacetate-decarboxylating)(NADP+): maeB (GKR41_00172).
- (Z)-But-2-ene-1,2,3-tricarboxylate <=> (2S,3R)-3-Hydroxybutane-1,2,3-tricarboxylate. (2S,3R)-3-Hydroxybutane-1,2,3-tricarboxylate <=> (Z)-But-2-ene-1,2,3-tricarboxylate + H2O (R04425, EC 4.2.1.99). Catalysed by aconitate hydratase A / 2-methylisocitrate dehydratase: acnA.
- Pyruvate <=> Phosphoenolpyruvate. ATP + Pyruvate <=> ADP + Phosphoenolpyruvate (R00200, EC 2.7.1.40). Catalysed by pyruvate kinase: pykA (GKR41_00661).
- Pyruvate <=> Acetyl-CoA. Pyruvate + CoA + NAD+ <=> Acetyl-CoA + CO2 + NADH + H+ (R00209, EC 1.2.1.104). Catalysed by pyruvate dehydrogenase E1 component: aceE (GKR41_00345); dihydrolipoyl dehydrogenase: lpdA (GKR41_00347), lpdG (GKR41_00446).
- L-Glutamate <=> 2-Oxoglutarate. L-Glutamate + NAD+ + H2O <=> 2-Oxoglutarate + Ammonia + NADH + H+ (R00243, EC 1.4.1.3). Catalysed by glutamate dehydrogenase (NAD(P)+): gdhA.
- 2-Oxoglutarate <=> Succinyl-CoA. 2-Oxoglutarate + CoA + NAD+ <=> Succinyl-CoA + CO2 + NADH + H+ (R08549, EC 1.2.1.105). Catalysed by 2-oxoglutarate dehydrogenase E1 component: sucA (GKR41_00448); dihydrolipoyl dehydrogenase: lpdA, lpdG; 2-oxoglutarate dehydrogenase E2 component (dihydrolipoamide succinyltransferase): sucB (GKR41_00447).
- L-Glutamate <=> L-Glutamyl-tRNA(Glu). tRNA(Glu) + L-Glutamate + ATP <=> L-Glutamyl-tRNA(Glu) + Diphosphate + AMP (R05578, EC 6.1.1.17). Catalysed by glutamyl-tRNA synthetase: gltX (GKR41_00501).
- 3-Phospho-D-glycerate <=> 3-Phosphonooxypyruvate. 3-Phospho-D-glycerate + NAD+ <=> 3-Phosphonooxypyruvate + NADH + H+ (R01513, EC 1.1.1.95). Catalysed by D-3-phosphoglycerate dehydrogenase / 2-oxoglutarate reductase: ghrB (GKR41_00788).
- D-Ribose 5-phosphate <=> 5-Phospho-alpha-D-ribose 1-diphosphate. ATP + D-Ribose 5-phosphate <=> AMP + 5-Phospho-alpha-D-ribose 1-diphosphate (R01049, EC 2.7.6.1). Catalysed by ribose-phosphate pyrophosphokinase: prs (GKR41_00709).
- L-Serine <=> 5,10-Methylenetetrahydromethanopterin. L-Serine + 5,6,7,8-Tetrahydromethanopterin <=> 5,10-Methylenetetrahydromethanopterin + Glycine + H2O (R09099, EC 2.1.2.1). Catalysed by glycine hydroxymethyltransferase: glyA1.
- 2-Phospho-D-glycerate <=> 3-Phospho-D-glycerate (R01518, EC 5.4.2.11). Catalysed by 2,3-bisphosphoglycerate-dependent phosphoglycerate mutase: gpmA (GKR41_00725).
- alpha-D-Glucose 6-phosphate <=> beta-D-Fructose 6-phosphate (R02740, EC 5.3.1.9). Catalysed by glucose-6-phosphate isomerase: pgi.
- L-Aspartate 4-semialdehyde <=> (2S,4S)-4-Hydroxy-2,3,4,5-tetrahydrodipicolinate. L-Aspartate 4-semialdehyde + Pyruvate <=> (2S,4S)-4-Hydroxy-2,3,4,5-tetrahydrodipicolinate + H2O (R10147, EC 4.3.3.7). Catalysed by 4-hydroxy-tetrahydrodipicolinate synthase: dapA (GKR41_00368).
- D-Glucose 1-phosphate <=> UDP-glucose. UTP + D-Glucose 1-phosphate <=> Diphosphate + UDP-glucose (R00289, EC 2.7.7.9). Catalysed by UTP--glucose-1-phosphate uridylyltransferase: gtaB (GKR41_00538).
- D-Fructose 1-phosphate <=> Glycerone phosphate. D-Fructose 1-phosphate <=> Glycerone phosphate + D-Glyceraldehyde (R02568, EC 4.1.2.13). Catalysed by fructose-bisphosphate aldolase, class II: cbbA.
- beta-D-Glucose <=> beta-D-Glucose 6-phosphate. ATP + beta-D-Glucose <=> ADP + beta-D-Glucose 6-phosphate (R01600, EC 2.7.1.2). Catalysed by glucokinase: glk (GKR41_00624).
- alpha-D-Glucose <=> alpha-D-Glucose 6-phosphate. ATP + alpha-D-Glucose <=> ADP + alpha-D-Glucose 6-phosphate (R01786, EC 2.7.1.2). Catalysed by glucokinase: glk.
- D-Glucose 1-phosphate <=> alpha-D-Glucose 6-phosphate (R00959, EC 5.4.2.2). Catalysed by phosphomannomutase / phosphoglucomutase: algC (GKR41_00635).
- Pyridoxamine <=> Pyridoxal. Pyridoxamine + H2O + Oxygen <=> Pyridoxal + Ammonia + Hydrogen peroxide (R01710, EC 1.4.3.5). Catalysed by pyridoxamine 5'-phosphate oxidase: pdxH (GKR41_00543).
- Pyridoxine <=> Pyridoxal. Pyridoxine + Oxygen <=> Pyridoxal + Hydrogen peroxide (R01711, EC 1.4.3.5). Catalysed by pyridoxamine 5'-phosphate oxidase: pdxH.
- L-Homoserine <=> O-Phospho-L-homoserine. ATP + L-Homoserine <=> ADP + O-Phospho-L-homoserine (R01771, EC 2.7.1.39). Catalysed by homoserine kinase type II: thrB (GKR41_00534).
- O-Phospho-L-homoserine <=> L-Threonine. O-Phospho-L-homoserine + H2O <=> L-Threonine + Orthophosphate (R01466, EC 4.2.3.1). Catalysed by threonine synthase: thrC (GKR41_00458).
- L-Homoserine <=> L-Aspartate 4-semialdehyde. L-Homoserine + NAD+ <=> L-Aspartate 4-semialdehyde + NADH + H+ (R01773, EC 1.1.1.3). Catalysed by homoserine dehydrogenase: hom (GKR41_00459).
- L-Homoserine <=> L-Aspartate 4-semialdehyde. L-Homoserine + NADP+ <=> L-Aspartate 4-semialdehyde + NADPH + H+ (R01775, EC 1.1.1.3). Catalysed by homoserine dehydrogenase: hom.
- N-Succinyl-LL-2,6-diaminoheptanedioate <=> LL-2,6-Diaminoheptanedioate. N-Succinyl-LL-2,6-diaminoheptanedioate + H2O <=> Succinate + LL-2,6-Diaminoheptanedioate (R02734, EC 3.5.1.18). Catalysed by succinyl-diaminopimelate desuccinylase: dapE (GKR41_00437).
- LL-2,6-Diaminoheptanedioate <=> meso-2,6-Diaminoheptanedioate (R02735, EC 5.1.1.7). Catalysed by diaminopimelate epimerase: dapF (GKR41_00762).
- meso-2,6-Diaminoheptanedioate <=> L-Lysine. meso-2,6-Diaminoheptanedioate <=> L-Lysine + CO2 (R00451, EC 4.1.1.20). Catalysed by diaminopimelate decarboxylase: lysA (GKR41_00086).
- 2,3,4,5-Tetrahydrodipicolinate <=> (2S,4S)-4-Hydroxy-2,3,4,5-tetrahydrodipicolinate. 2,3,4,5-Tetrahydrodipicolinate + NAD+ + H2O <=> (2S,4S)-4-Hydroxy-2,3,4,5-tetrahydrodipicolinate + NADH + H+ (R04198, EC 1.17.1.8). Catalysed by 4-hydroxy-tetrahydrodipicolinate reductase: dapB (GKR41_00178).
- 2,3,4,5-Tetrahydrodipicolinate <=> (2S,4S)-4-Hydroxy-2,3,4,5-tetrahydrodipicolinate. 2,3,4,5-Tetrahydrodipicolinate + NADP+ + H2O <=> (2S,4S)-4-Hydroxy-2,3,4,5-tetrahydrodipicolinate + NADPH + H+ (R04199, EC 1.17.1.8). Catalysed by 4-hydroxy-tetrahydrodipicolinate reductase: dapB.
- 2,3,4,5-Tetrahydrodipicolinate <=> N-Succinyl-2-L-amino-6-oxoheptanedioate. Succinyl-CoA + 2,3,4,5-Tetrahydrodipicolinate + H2O <=> CoA + N-Succinyl-2-L-amino-6-oxoheptanedioate (R04365, EC 2.3.1.117). Catalysed by 2,3,4,5-tetrahydropyridine-2,6-dicarboxylate N-succinyltransferase: dapD (GKR41_00436).
- N-Succinyl-LL-2,6-diaminoheptanedioate <=> N-Succinyl-2-L-amino-6-oxoheptanedioate. N-Succinyl-LL-2,6-diaminoheptanedioate + 2-Oxoglutarate <=> N-Succinyl-2-L-amino-6-oxoheptanedioate + L-Glutamate (R04475, EC 2.6.1.17). Catalysed by N-succinyldiaminopimelate aminotransferase: dapL (GKR41_00435).

## Other genes on the map
- fdx_1 (GKR41_00355): 2Fe-2S ferredoxin [K04755]

## Modules complete in this genome
- Entner-Doudoroff pathway, glucose-6P => glyceraldehyde-3P + pyruvate (M00008)

## Related pathways
- Glycolysis / Gluconeogenesis; Citrate cycle (TCA cycle); Pentose phosphate pathway; Fructose and mannose metabolism; Purine metabolism; Glycine, serine and threonine metabolism; Lysine biosynthesis; Lysine degradation; Tyrosine metabolism; Phenylalanine metabolism; Inositol phosphate metabolism; Pyruvate metabolism; Glyoxylate and dicarboxylate metabolism; Methane metabolism; Carbon fixation by Calvin cycle; Other carbon fixation pathways; Vitamin B6 metabolism; Nicotinate and nicotinamide metabolism
